# Cardiolipin Biosynthesis CL(11:0/11:0/12:0/13:0) (PW184144)

Organism: Homo sapiens
Category: Metabolic

## Reactions among these elements
1. Dihydroxyacetone phosphate + NADH => Glycerol 3-phosphate + NAD; catalyst: Glycerol-3-phosphate dehydrogenase [NAD(+)], cytoplasmic (GPD1)

## Proteins
Glycerol-3-phosphate dehydrogenase [NAD(+)], cytoplasmic (GPD1, P21695); 1-Acyl-sn-glycerol-3-phosphate acyltransferase epsilon (AGPAT5, Q9NUQ2); Phosphatidate cytidylyltransferase 2 (CDS2, O95674); CDP-diacylglycerol--glycerol-3-phosphate 3-phosphatidyltransferase, mitochondrial (PGS1, Q32NB8); Phosphatidylglycerophosphatase and protein-tyrosine phosphatase 1 (PTPMT1, Q8WUK0); Cardiolipin synthase (CRLS1, Q9UJA2); Glycerol-3-phosphate acyltransferase

## Genes in the diagram
GPAM

## Metabolites
Coenzyme A; Cytidine monophosphate; Cytidine triphosphate; Dihydroxyacetone phosphate; Glycerol 3-phosphate; Hydrogen Ion; NAD; NADH; PG(16:0/16:0); Phosphate; Pyrophosphate; Undecanoyl-CoA; Water

## Description
Cardiolipin (CL) is an important component of the inner mitochondrial membrane where it constitutes about 20% of the total lipid composition. It is essential for the optimal function of numerous enzymes that are involved in mitochondrial energy metabolism (Wikipedia). Cardiolipin biosynthesis occurs mainly in the mitochondria, but there also exists an alternative synthesis route for CDP-diacylglycerol that takes place in the endoplasmic reticulum. This second route may supplement this pathway. All membrane-localized enzymes are coloured dark green in the image. First, dihydroxyacetone phosphate (or glycerone phosphate) from glycolysis is used by the cytosolic enzyme glycerol-3-phosphate dehydrogenase [NAD(+)] to synthesize sn-glycerol 3-phosphate. Second, the mitochondrial outer membrane enzyme glycerol-3-phosphate acyltransferase esterifies an acyl-group to the sn-1 position of sn-glycerol 3-phosphate to form 1-acyl-sn-glycerol 3-phosphate (lysophosphatidic acid or LPA). Third, the enzyme 1-acyl-sn-glycerol-3-phosphate acyltransferase converts LPA into phosphatidic acid (PA or 1,2-diacyl-sn-glycerol 3-phosphate) by esterifying an acyl-group to the sn-2 position of the glycerol backbone. PA is then transferred to the inner mitochondrial membrane to continue cardiolipin synthesis. Fourth, magnesium-dependent phosphatidate cytidylyltransferase catalyzes the conversion of PA into CDP-diacylglycerol. Fifth, CDP-diacylglycerol--glycerol-3-phosphate 3-phosphatidyltransferase synthesizes phosphatidylglycerophosphate (PGP). Sixth, phosphatidylglycerophosphatase and protein-tyrosine phosphatase dephosphorylates PGP to form phosphatidylglycerol (PG). Last, cardiolipin synthase catalyzes the synthesis of cardiolipin by transferring a phosphatidyl group from a second CDP-diacylglycerol to PG. It requires a divalent metal cation cofactor.

## References
PMID 16678169, PMID 21173190, PMID 22409430, PMID 18238778, PMID 16460752